# Cardiolipin Biosynthesis CL(i-12:0/a-15:0/i-17:0/a-17:0)[rac] (SMP0363014)

Organism: Homo sapiens
Category: Metabolite Pathway / Metabolic

## Summary
Cardiolipin (CL) is an important component of the inner mitochondrial membrane where it constitutes about 20% of the total lipid composition. It is essential for the optimal function of numerous enzymes that are involved in mitochondrial energy metabolism (Wikipedia). Cardiolipin biosynthesis occurs mainly in the mitochondria, but there also exists an alternative synthesis route for CDP-diacylglycerol that takes place in the endoplasmic reticulum. This second route may supplement this pathway. All membrane-localized enzymes are coloured dark green in the image. First, dihydroxyacetone phosphate (or glycerone phosphate) from glycolysis is used by the cytosolic enzyme glycerol-3-phosphate dehydrogenase [NAD(+)] to synthesize sn-glycerol 3-phosphate. Second, the mitochondrial outer membrane enzyme glycerol-3-phosphate acyltransferase esterifies an acyl-group to the sn-1 position of sn-glycerol 3-phosphate to form 1-acyl-sn-glycerol 3-phosphate (lysophosphatidic acid or LPA). Third, the enzyme 1-acyl-sn-glycerol-3-phosphate acyltransferase converts LPA into phosphatidic acid (PA or 1,2-diacyl-sn-glycerol 3-phosphate) by esterifying an acyl-group to the sn-2 position of the glycerol backbone. PA is then transferred to the inner mitochondrial membrane to continue cardiolipin synthesis. Fourth, magnesium-dependent phosphatidate cytidylyltransferase catalyzes the conversion of PA into CDP-diacylglycerol. Fifth, CDP-diacylglycerol--glycerol-3-phosphate 3-phosphatidyltransferase synthesizes phosphatidylglycerophosphate (PGP). Sixth, phosphatidylglycerophosphatase and protein-tyrosine phosphatase dephosphorylates PGP to form phosphatidylglycerol (PG). Last, cardiolipin synthase catalyzes the synthesis of cardiolipin by transferring a phosphatidyl group from a second CDP-diacylglycerol to PG. It requires a divalent metal cation cofactor.

## Reactions among these elements
1. Dihydroxyacetone phosphate + NADH => Glycerol 3-phosphate + NAD; enzyme: Glycerol-3-phosphate dehydrogenase [NAD(+)], cytoplasmic (GPD1)
2. Isododecanoyl-CoA + Glycerol 3-phosphate => Coenzyme A + LysoPA(i-12:0/0:0); enzyme: Glycerol-3-phosphate acyltransferase (GPAM)
3. LysoPA(i-12:0/0:0) + Anteisopentadecanoyl-CoA => PA(i-12:0/a-15:0) + Coenzyme A; enzyme: 1-Acyl-sn-glycerol-3-phosphate acyltransferase epsilon (AGPAT5)
4. Cytidine triphosphate + PA(i-12:0/a-15:0) => Pyrophosphate + CDP-DG(i-12:0/a-15:0); enzyme: Phosphatidate cytidylyltransferase 2 (CDS2)
5. CDP-DG(i-12:0/a-15:0) + Glycerol 3-phosphate => PGP(i-12:0/a-15:0) + Cytidine monophosphate; enzyme: CDP-diacylglycerol--glycerol-3-phosphate 3-phosphatidyltransferase, mitochondrial (PGS1)

## Proteins
Glycerol-3-phosphate dehydrogenase [NAD(+)], cytoplasmic (GPD1, P21695); 1-Acyl-sn-glycerol-3-phosphate acyltransferase epsilon (AGPAT5, Q9NUQ2); Phosphatidate cytidylyltransferase 2 (CDS2, O95674); CDP-diacylglycerol--glycerol-3-phosphate 3-phosphatidyltransferase, mitochondrial (PGS1, Q32NB8); Phosphatidylglycerophosphatase and protein-tyrosine phosphatase 1 (PTPMT1, Q8WUK0); Cardiolipin synthase (CRLS1, Q9UJA2); Glycerol-3-phosphate acyltransferase

## Genes in the diagram
GPAM

## Metabolites
Anteisopentadecanoyl-CoA; CDP-DG(i-12:0/a-15:0); CDP-DG(i-17:0/a-17:0); Coenzyme A; Cytidine monophosphate; Cytidine triphosphate; Dihydroxyacetone phosphate; Glycerol 3-phosphate; Hydrogen Ion; Isododecanoyl-CoA; LysoPA(i-12:0/0:0); NAD; NADH; PA(i-12:0/a-15:0); PG(16:0/16:0); PGP(i-12:0/a-15:0); Phosphate; Pyrophosphate; Water

## References
PMID 16678169, PMID 21173190, PMID 22409430, PMID 18238778, PMID 24549054, PMID 7772607, PMID 14702039, PMID 17974005